HOT1A3_DRAM_genome_annotated_KO_2023_05_03_10_00_30_gapfill_model_SEED_model (wosnat/HOT1A3-model): Propanoate metabolism
Organism: an organism or community that the file does not name
10 reactions and 11 genes.
The model file names no subsystems; reactions are grouped by the subsystem or pathway that their identifiers have in BiGG, VMH, KEGG or MetaCyc, so a group may be only a fragment of its pathway.

1. ATP propanoate phosphotransferase (rxn00985_c0), EC 2.7.2.1, 2.7.2.15
   ATP + Propionate <-> ADP + Propionyl phosphate  (cytosol_0)
   Genes: ACZ81_RS07130

2. propanoyl CoA phosphate propanoyltransferase (rxn00670_c0), EC 2.3.1.-, 2.3.1.222, 2.3.1.8
   Phosphate + Propionyl-CoA <-> CoA + Propionyl phosphate  (cytosol_0)
   Genes: ACZ81_RS07135

3. 1 aminocyclopropane 1 carboxylate aminohydrolase isomerizing (rxn00738_c0), EC 3.5.99.7, 4.1.99.4-
   H2O + 1-Aminocyclopropane-1-carboxylate <-> NH3 + 2-Oxobutyrate  (cytosol_0)
   Genes: ACZ81_RS15155

4. 2S 3R 3 hydroxybutane 1 2 3 tricarboxylate pyruvate lyase succinate forming (rxn00289_c0), EC 4.1.3.30
   Methylisocitrate <-> Pyruvate + Succinate  (cytosol_0)
   Genes: ACZ81_RS15290

5. glycerone phosphate phosphate lyase methylglyoxal forming (rxn00748_c0), EC 4.2.3.3
   Glycerone-phosphate -> Phosphate + 2-Oxopropanal  (cytosol_0)
   Genes: ACZ81_RS02065

6. aldose reductase (methylglyoxal) (rxn01832_c0), EC 1.1.1.-
   NADPH + H+ + 2-Oxopropanal <-> NADP + Acetol  (cytosol_0)
   Genes: ACZ81_RS11975

7. ATP propanoate adenylyltransferase (rxn00986_c0), EC 6.2.1.1, 6.2.1.17
   ATP + Propionate -> PPi + Propionyladenylate  (cytosol_0)
   Genes: ACZ81_RS07070 or ACZ81_RS16850

8. Propionyladenylate CoA propionyltransferase (rxn00675_c0), EC 6.2.1.1, 6.2.1.17
   CoA + Propionyladenylate -> AMP + H+ + Propionyl-CoA  (cytosol_0)
   Genes: ACZ81_RS16850 or ACZ81_RS07070

9. propanoyl CoA oxaloacetate C propanoyltransferase thioester hydrolysing 1 carboxyethyl forming (rxn00679_c0), EC 2.3.3.5, 4.1.3.31
   H2O + Oxaloacetate + Propionyl-CoA -> CoA + H+ + 2-Methylcitrate  (cytosol_0)
   Genes: ACZ81_RS15295

10. (2S,3R)-3-Hydroxybutane-1,2,3-tricarboxylate hydro-lyase (rxn03061_c0), EC 4.2.1.99
   Methylisocitrate <-> H2O + cis-2-Methylaconitate  (cytosol_0)
   Genes: ACZ81_RS03455 or ACZ81_RS03425